One subsystem of AGORA2 Bacillus subtilis subsp subtilis 6051 HGW, a genome-scale metabolic model of Bacillus subtilis subsp subtilis 6051 HGW, version 2.01: 22 reactions and 16 genes.

reaction | equation | compartment | EC | gene rule | PMID
4-amino-4-deoxychorismate synthase | chorismate + L-glutamine → 4-amino-4-deoxychorismate + L-glutamate | cytosol | 2.6.1.85 | BSU6051_RS00440 or BSU6051_RS00440 or BSU6051_RS00435 | -
4-aminobenzoate synthase | 4-amino-4-deoxychorismate → 4-Aminobenzoate + proton + Pyruvate | cytosol | 4.1.3.38 | BSU6051_RS00445 | -
dihydropteroate synthase | 2-Amino-4-hydroxy-6-hydroxymethyl-7,8-dihydropteridine + 4-Aminobenzoate → Dihydropteroate + Water | cytosol | 2.5.1.15 | BSU6051_RS00450 | -
dihydrofolate synthase | ATP + Dihydropteroate + L-glutamate → ADP + 7,8-Dihydrofolate + proton + hydrogenphosphate | cytosol | 6.3.2.12 | BSU6051_RS14495 and BSU6051_RS14495 | -
dihydrofolate reductase | 7,8-Dihydrofolate + Nicotinamide adenine dinucleotide phosphate ⇌ Folate + Nicotinamide adenine dinucleotide phosphate - reduced | cytosol | 1.5.1.3 | BSU6051_RS11400 | -
Dihydrofolate Reductase | 7,8-Dihydrofolate + proton + Nicotinamide adenine dinucleotide phosphate - reduced ⇌ Nicotinamide adenine dinucleotide phosphate + 5,6,7,8-Tetrahydrofolate | cytosol | 1.5.1.3 | BSU6051_RS11400 | -
TetrahydrofolateL-glutamate gamma-ligase (ADP-forming) | ATP + L-glutamate + 5,6,7,8-Tetrahydrofolate → ADP + proton + hydrogenphosphate + Tetrahydrofolyl-[Glu](2) | cytosol | 6.3.2.17 | BSU6051_RS14495 and BSU6051_RS14495 | -
Glutamate formiminotransferase (EC 2.1.2.5) @ Glutamate formyltransferase | 5-Formiminotetrahydrofolate + L-glutamate ⇌ N-Formimidoyl-L-glutamate + proton + 5,6,7,8-Tetrahydrofolate | cytosol | 2.1.2.5 | - | -
dihydropteroate synthase | 2-Amino-4-hydroxy-6-hydroxymethyl-7,8-dihydropteridine diphosphate + 4-Aminobenzoate → Dihydropteroate + Diphosphate | cytosol | 2.5.1.15 | BSU6051_RS00450 | -
Folylpolyglutamate Synthetase (10Fthf) | 10-Formyltetrahydrofolate + ATP + 4 L-glutamate → 10-formyltetrahydrofolate-[Glu](5) + ADP + 3 Water + proton + hydrogenphosphate | cytosol | 6.3.2.17 | BSU6051_RS14495 and BSU6051_RS14495 | -
alkaline phosphatase (Dihydroneopterin) | 7,8-dihydroneopterin 3-triphosphate(4-) + 3 Water → Dihydroneopterin + 2 proton + 3 hydrogenphosphate | cytosol | 3.1.3.1 | BSU6051_RS03170 or BSU6051_RS05135 | -
dihydroneopterin aldolase | Dihydroneopterin → 2-Amino-4-hydroxy-6-hydroxymethyl-7,8-dihydropteridine + glycolaldehyde | cytosol | 4.1.2.25 | BSU6051_RS00455 | -
2-amino-4-hydroxy-6-hydroxymethyldihydropteridine diphosphokinase | 2-Amino-4-hydroxy-6-hydroxymethyl-7,8-dihydropteridine + ATP → 2-Amino-4-hydroxy-6-hydroxymethyl-7,8-dihydropteridine diphosphate + AMP + proton | cytosol | 2.7.6.3 | BSU6051_RS00460 | -
5-Formethyltetrahydrofolate Cyclo-Ligase | 5-formyltetrahydrofolate(2-) + ATP → ADP + 5,10-Methenyltetrahydrofolate + hydrogenphosphate | cytosol | 6.3.3.2 | BSU6051_RS12930 | -
Methenyltetrahydrofolate Cyclohydrolase | Water + 5,10-Methenyltetrahydrofolate ⇌ 10-Formyltetrahydrofolate + proton | cytosol | 3.5.4.9 | BSU6051_RS12640 and BSU6051_RS12640 | -
formyltetrahydrofolate deformylase | 10-Formyltetrahydrofolate + Water → Formate + proton + 5,6,7,8-Tetrahydrofolate | cytosol | 3.5.1.10 | BSU6051_RS07015 | -
Methylenetetrahydrofolate Dehydrogenase (NADP) | 5,10-Methylenetetrahydrofolate + Nicotinamide adenine dinucleotide phosphate ⇌ 5,10-Methenyltetrahydrofolate + Nicotinamide adenine dinucleotide phosphate - reduced | cytosol | 1.5.1.5 | BSU6051_RS12640 and BSU6051_RS12640 | -
methylenetetrahydrofolate reductase NADPH2 | 5-Methyltetrahydrofolate + Nicotinamide adenine dinucleotide phosphate ⇌ 2 proton + 5,10-Methylenetetrahydrofolate + Nicotinamide adenine dinucleotide phosphate - reduced | cytosol | 1.5.1.20 | BSU6051_RS05920 | -
GTP 7, 8-8, 9-Dihydrolase | GTP + Water → Formamidopyrimidine nucleoside triphosphate | cytosol | 3.5.4.16 | BSU6051_RS11875 or BSU6051_RS01905 | -
Formamidopyrimidine Nucleoside Triphosphate 7, 8-8, 9-Dihydrolase | Formamidopyrimidine nucleoside triphosphate + Water → 2,5-Diaminopyrimidine nucleoside triphosphate + Formate + proton | cytosol | 3.5.4.16 | BSU6051_RS11875 or BSU6051_RS01905 | -
GTP 7, 8-8, 9-Dihydrolase | 2,5-Diaminopyrimidine nucleoside triphosphate → 2,5-Diamino-6-(5-triphosphoryl-3,4-trihydroxy-2-oxopentyl)- amino-4-oxopyrimidine | cytosol | 3.5.4.16 | BSU6051_RS11875 or BSU6051_RS01905 | -
2-Amino-4-Hydroxy-6- (Erythro-1, 2, 3-Trihydroxypropyl) Dihydropteridine Triphosphate 7, 8-8, 9-Dihydrolase | 7,8-dihydroneopterin 3-triphosphate(4-) + Water → 2,5-Diamino-6-(5-triphosphoryl-3,4-trihydroxy-2-oxopentyl)- amino-4-oxopyrimidine | cytosol | 3.5.4.16 | BSU6051_RS11875 or BSU6051_RS01905 | -

Genes: BSU6051_RS00445, BSU6051_RS00440, BSU6051_RS00435, BSU6051_RS03170, BSU6051_RS05135, BSU6051_RS11400, BSU6051_RS14495, BSU6051_RS00455, BSU6051_RS00450, BSU6051_RS12930, BSU6051_RS07015, BSU6051_RS00460, BSU6051_RS05920, BSU6051_RS12640, BSU6051_RS11875, BSU6051_RS01905

Subsystem: Folate metabolism